AGORA2 Staphylococcus aureus subsp aureus 21331: Thiamine metabolism
Organism: Staphylococcus aureus subsp aureus 21331
9 reactions and 9 genes.

1. tRNA uracil 4-sulfurtransferase
   Adenylyl-[ThiS protein] + S-sulfanylcysteine-[IscS protein] + NADPH <-> AMP + HS-[IscS protein] + NADP+ + Thiocarboxy-[ThiS protein]  (cytosol)
   Genes: 904766.3.694_21.peg

2. thiazole phosphate synthesis
   ATP + L-cysteine + 1-deoxy-D-xylulose 5-phosphate + L-tyrosine -> 4-Hydroxy-benzyl alcohol + 4-Methyl-5-(2-phosphoethyl)-thiazole + L-alanine + AMP + CO2 + H2O + H+ + Diphosphate  (cytosol)
   Genes: unknown genes and SA21331_RS06970 and unknown genes

3. thiamine-phosphate diphosphorylase, EC 2.5.1.3
   2-Methyl-4-amino-5-hydroxymethylpyrimidine diphosphate + 4-Methyl-5-(2-phosphoethyl)-thiazole + H+ -> Diphosphate + Thiamin monophosphate  (cytosol)
   Genes: SA21331_RS13635

4. Thiamine-phosphate diphosphorylase
   2-Methyl-4-amino-5-hydroxymethylpyrimidine diphosphate + 4-Methyl-5-[2-(phosphonooxy)ethyl]-1,3-thiazole-2-carboxylate + 2 H+ <-> CO2 + Diphosphate + Thiamin monophosphate  (cytosol)
   Genes: 904766.3.1927_5.peg

5. Thiamin Pyrophosphokinase (Ec 2.7.6.2)
   ATP + Thiamin -> AMP + H+ + Thiamine diphosphate  (cytosol)
   Genes: SA21331_RS05340

6. thiaminase, EC 3.5.99.2
   H2O + Thiamin -> 4-Amino-5-hydroxymethyl-2-methylpyrimidine + 4-Methyl-5-(2-hydroxyethyl)-thiazole + H+  (cytosol)
   Genes: SA21331_RS13620

7. hydroxymethylpyrimidine kinase (ATP), EC 2.7.1.49
   4-Amino-5-hydroxymethyl-2-methylpyrimidine + ATP -> 4-Amino-2-methyl-5-phosphomethylpyrimidine + ADP + H+  (cytosol)
   Genes: SA21331_RS13625

8. phosphomethylpyrimidine kinase, EC 2.7.4.7
   4-Amino-2-methyl-5-phosphomethylpyrimidine + ATP -> 2-Methyl-4-amino-5-hydroxymethylpyrimidine diphosphate + ADP  (cytosol)
   Genes: 904766.3.1925_18.peg

9. hydroxyethylthiazole kinase, EC 2.7.1.50
   4-Methyl-5-(2-hydroxyethyl)-thiazole + ATP -> 4-Methyl-5-(2-phosphoethyl)-thiazole + ADP + H+  (cytosol)
   Genes: SA21331_RS13630